# Cardiolipin Biosynthesis CL(10:0/14:1(9Z)/20:0/28:1(11Z)) (PW004681)

Organism: Saccharomyces cerevisiae S288C
Source: YMDB

## Proteins
Probable 1-acyl-sn-glycerol-3-phosphate acyltransferase (SLC1, YDL052C, P33333); Glycerol-3-phosphate O-acyltransferase 1 (GPT1, YBL011W, P32784); Glycerol-3-phosphate O-acyltransferase 2 (GPT2, YKR067W, P36148); Lysophospholipid acyltransferase (ALE1, YOR175C, Q08548); CDP-diacylglycerol--glycerol-3-phosphate 3-phosphatidyltransferase (PGS1, YCL004W, P25578); Phosphatidate cytidylyltransferase (CDS1, YBR029C, P38221); Cardiolipin synthase (CRD1, YDL142C, Q07560); Lipase 5 (TGL5, YOR081C, Q12043); Lipase 4 (TGL4, YKR089C, P36165); Phosphatidylglycerophosphatase GEP4, mitochondrial (GEP4, YHR100C, P38812); Taz1p (N1NWI7); Cld1p (N1P9W4); Mitochondrial distribution and morphology protein 35 (MDM35, YKL053C-A, O60200); Mitochondrial distribution and morphology protein 10 (MDM10, YAL010C, P18409); Maintenance of mitochondrial morphology protein 1 (MMM1, YLL006W, P41800); Mitochondrial distribution and morphology protein 34 (MDM34, YGL219C, P53083); Phosphatidate cytidylyltransferase, mitochondrial (TAM41, YGR046W, P53230); Protein UPS1, mitochondrial (UPS1, YLR193C, Q05776); Lysophosphatidic acid:oleoyl-CoA acyltransferase 1 (LOA1, YPR139C, Q06508); Mitochondrial distribution and morphology protein 12 (MDM12, YOL009C, Q92328)

## Metabolites
Coenzyme A; Glycerol 3-phosphate; Pyrophosphate; LPA(16:0/0:0); Cytidine triphosphate; Palmityl-CoA; Dihydroxyacetone phosphate; Cytidine monophosphate; NADPH; NADP; hexadec-2-enoyl-CoA; palmitoyl-CoA; hydron; water; phosphate; PA(16:0/16:1(9Z)); CL(10:0/14:1(9Z)/20:0/28:1(11Z)); 1-MLCL(0:0/10:0/14:1(9Z)/20:0); 2-MLCL(10:0/14:1(9Z)/20:0/0:0); CDP-DG(10:0/14:1(9Z)); CDP-DG(20:0/28:1(11Z)); PA(10:0/14:1(9Z)); PGP(16:0/16:0); PG(16:0/16:0); Glycerone phosphate

## Reactions of these enzymes among the pathway's metabolites
1. PA(10:0/14:1(9Z)) + Hydrogen Ion + Cytidine triphosphate => Pyrophosphate + CDP-DG(10:0/14:1(9Z)); enzyme: Phosphatidate cytidylyltransferase (CDS1), Phosphatidate cytidylyltransferase, mitochondrial (TAM41)
2. CDP-DG(10:0/14:1(9Z)) + Glycerol 3-phosphate => PGP(16:0/16:0) + Hydrogen Ion + Cytidine monophosphate; enzyme: CDP-diacylglycerol--glycerol-3-phosphate 3-phosphatidyltransferase (PGS1)
3. PGP(16:0/16:0) + water => phosphate + PG(16:0/16:0); enzyme: Phosphatidylglycerophosphatase GEP4, mitochondrial (GEP4)
4. PG(16:0/16:0) + CDP-DG(20:0/28:1(11Z)) => Cytidine monophosphate + Hydrogen Ion + CL(10:0/14:1(9Z)/20:0/28:1(11Z)); enzyme: Cardiolipin synthase (CRD1)
5. CL(10:0/14:1(9Z)/20:0/28:1(11Z)) => 1-MLCL(0:0/10:0/14:1(9Z)/20:0); enzyme: Cld1p (N1P9W4)
6. 2-MLCL(10:0/14:1(9Z)/20:0/0:0) => CL(10:0/14:1(9Z)/20:0/28:1(11Z)); enzyme: Taz1p (N1NWI7)